Pyruvate metabolism in Salmonella enterica subsp enterica serovar Enteritidis str CDC 2010K 1558
Subsystem of AGORA2 Salmonella enterica subsp enterica serovar Enteritidis str CDC 2010K 1558, a genome-scale metabolic model of Salmonella enterica subsp enterica serovar Enteritidis str CDC 2010K 1558, version 2.01. It holds 24 reactions and 33 genes.

reaction | equation | compartment | EC | gene rule | PMID
AACGLYDH: aldehyde dehydrogenase (aminoacetaldehyde, nad[c]) | Aminoacetaldehyde + H2O + NAD+ <=> Glycine + 2 H+ + NADH | cytosol | 1.2.1.3 | SEEE1558_RS45325 | -
AKGS: 2-Oxogluterate synthase | CO2 + NADH + Succinyl-CoA => 2-Oxoglutarate + CoA + NAD+ | cytosol | 1.2.4.2, 1.8.1.4, 2.3.1.61 | SEEE1558_RS38400 or SEEE1558_RS38405 | -
ALCD19: alcohol dehydrogenase (glycerol) | D-Glyceraldehyde + H+ + NADH <=> Glycerol + NAD+ | cytosol | 1.1.1.1 | SEEE1558_RS35805 or SEEE1558_RS34800 or SEEE1558_RS41800 | -
LCADi: Lactaldehyde Dehydrogenase | H2O + (S)-lactaldehyde + NAD+ => 2 H+ + L-lactate + NADH | cytosol | 1.2.1.22 | SEEE1558_RS26965 or SEEE1558_RS26320 | -
L_LACD: L-Lactate dehydrogenase, irreversible | 2 Ferricytochrome c + L-lactate => 2 Ferrocytochrome C + 2 H+ + Pyruvate | cytosol | - | SEEE1558_RS40490 | -
LDH_D: D-Lactate Dehydrogenase | D-lactate + NAD+ <=> H+ + NADH + Pyruvate | cytosol | 1.1.1.28 | SEEE1558_RS35400 or SEEE1558_RS28970 | -
PFL: pyruvate formate lyase | CoA + Pyruvate => Acetyl-CoA + Formate | cytosol | 2.3.1.54 | (SEEE1558_RS25960 or SEEE1558_RS45880 or SEEE1558_RS25355 or SEEE1558_RS32815) or (SEEE1558_RS25955 or SEEE1558_RS25350 or SEEE1558_RS32805) | -
ACALD: acetaldehyde dehydrogenase (acetylating) | Acetaldehyde + CoA + NAD+ <=> Acetyl-CoA + H+ + NADH | cytosol | 1.2.1.10 | SEEE1558_RS39555 or SEEE1558_RS34800 | -
ACCOACL: Acetyl-CoA:carbon-dioxide ligase (ADP-forming) | Acetyl-CoA + Carboxybiotin-carboxyl-carrier protein => Holocarboxylase (biotin covalent bound to Lys residue of apoC) + Malonyl-CoA | cytosol | 6.4.1.2 | SEEE1558_RS31865 and SEEE1558_RS39040 | -
POR4: Pyruvate-flavodoxin oxidoreductase (EC 1.2.7.-) | Acetyl-CoA + CO2 + Reduced ferredoxin <=> CoA + Oxidized ferredoxin + H+ + Pyruvate | cytosol | 1.2.7.1 | SEEE1558_RS35385 | -
POX: pyruvate oxidase | H2O + Pyruvate + Ubiquinone-8 => Acetate + CO2 + Ubiquinol-8 | cytosol | 1.2.2.2 | SEEE1558_RS25085 | -
ACKr: acetate kinase | Acetate + ATP <=> Acetyl phosphate + ADP | cytosol | 2.7.2.1 | SEEE1558_RS45885 or SEEE1558_RS38890 | -
ACYP_2: acylphosphatase (2) | Acetyl phosphate + H2O => Acetate + H+ + phosphate | cytosol | 3.6.1.7 | SEEE1558_RS33155 | -
PTAr: phosphotransacetylase | Acetyl-CoA + phosphate <=> Acetyl phosphate + CoA | cytosol | 2.3.1.8 | SEEE1558_RS38895 | -
PYRDC: pyruvate decarboxylase | H+ + Pyruvate => Acetaldehyde + CO2 | cytosol | 4.1.1.1 | SEEE1558_RS39260 | -
L_LACD2: L-Lactate dehydrogenase (ubiquinone) | L-lactate + Ubiquinone-8 => Pyruvate + Ubiquinol-8 | cytosol | 1.1.2.3 | SEEE1558_RS40490 | -
L_LACD3: L-Lactate dehydrogenase (menaquinone) | L-lactate + Menaquinone 8 => Menaquinol 8 + Pyruvate | cytosol | 1.1.2.3 | SEEE1558_RS40490 | -
ME2: Malic Enzyme (NADP) | L-malate + NADP+ => CO2 + NADPH + Pyruvate | cytosol | 1.1.1.40 | SEEE1558_RS39595 | -
MGSA: Methylglyoxal Synthase | Dihydroxyacetone phosphate => methylglyoxal + phosphate | cytosol | 4.2.3.3 | SEEE1558_RS33120 | -
LGTHL: Lactoylglutathione Lyase | Reduced glutathione + methylglyoxal => (R)-S-lactoylglutathionate(1-) | cytosol | 4.4.1.5 | SEEE1558_RS36440 | -
GLYOX: Hydroxyacylglutathione Hydrolase | H2O + (R)-S-lactoylglutathionate(1-) => Reduced glutathione + H+ + D-lactate | cytosol | 3.1.2.6 | SEEE1558_RS29340 | -
D_LACD: D-Lactate dehydrogenase irreversible | 2 Ferricytochrome c + D-lactate => 2 Ferrocytochrome C + 2 H+ + Pyruvate | cytosol | 1.1.2.4, 1.1.2.5 | SEEE1558_RS35400 or SEEE1558_RS28970 | -
LDH_D2: D-lactate dehydrogenase | D-lactate + Ubiquinone-8 => Pyruvate + Ubiquinol-8 | cytosol | 1.1.2.4 | SEEE1558_RS35400 or SEEE1558_RS28970 | -
PPCr: phosphoenolpyruvate carboxylase, reversible | H+ + Oxaloacetate + phosphate <=> CO2 + H2O + Phosphoenolpyruvate | cytosol | 4.1.1.31 | SEEE1558_RS25935 | -

Genes: SEEE1558_RS45325, SEEE1558_RS39555, SEEE1558_RS34800, SEEE1558_RS31865, SEEE1558_RS39040, SEEE1558_RS45885, SEEE1558_RS38890, SEEE1558_RS33155, SEEE1558_RS38400, SEEE1558_RS38405, SEEE1558_RS35805, SEEE1558_RS41800, SEEE1558_RS35400, SEEE1558_RS28970, SEEE1558_RS29340, SEEE1558_RS26965, SEEE1558_RS26320, SEEE1558_RS36440, SEEE1558_RS40490, SEEE1558_RS39595, SEEE1558_RS33120, SEEE1558_RS25960, SEEE1558_RS45880, SEEE1558_RS25355, SEEE1558_RS32815, SEEE1558_RS25955, SEEE1558_RS25350, SEEE1558_RS32805, SEEE1558_RS35385, SEEE1558_RS25085, SEEE1558_RS25935, SEEE1558_RS38895, SEEE1558_RS39260